One subsystem of 102611.3 (emmamglass/PATHGENN), a genome-scale metabolic model of Helicobacter pylori J166: 6 reactions and 5 genes.
The model file names no subsystems; reactions are grouped by the subsystem or pathway that their identifiers have in BiGG, VMH, KEGG or MetaCyc, so a group may be only a fragment of its pathway.
Gene identifiers with a prefix, such as hpy:HP1140, appear to be sequence matches in KEGG and can belong to other species.

1. Biotin:CoA ligase (AMP-forming), EC 6.2.1.11, 6.3.4.10, 6.3.4.11
   BIOT + ATP → Biotinyl-5-AMP + PPi  (cytosol)
   Genes: hpy:HP1140

2. Biotinyl-5'-AMP:apo-[carboxylase] ligase (AMP-forming), EC 6.3.4.10, 6.3.4.11, 6.3.4.15
   Apo-[carboxylase] + Biotinyl-5-AMP ⇌ AMP + 2 H+ + Holo-[carboxylase]  (cytosol)
   Genes: hpy:HP1140

3. S-Adenosyl-L-Methionine:Malonyl-Coa O-Methyltransferase, EC 2.1.1.197
   S-Adenosyl-L-methionine + Malonyl-CoA ⇌ Malonyl-CoA methyl ester + S-Adenosyl-homocysteine  (cytosol)
   Genes: hpyu:K751_01340

4. 6-Carboxyhexanoyl-Coa:L-Alanine C-Carboxyhexanoyltransferase (Decarboxylating), EC 2.3.1.47
   Pimeloyl-CoA + L-Alanine + H+ ⇌ 8-Amino-7-oxononanoate + CoA + CO2  (cytosol)
   Genes: hpyc:HPOKI112_04050

5. 7,8-diaminonanoate transaminase, EC 2.6.1.62
   8-Amino-7-oxononanoate + S-Adenosyl-L-methionine ⇌ 7-8-Diaminononanoate + S-Adenosyl-4-methylthio-2-oxobutanoate  (cytosol)
   Genes: hpc:HPPC_04935

6. 7,8-Diaminononanoate:carbon-dioxide cyclo-ligase, EC 6.3.3.3
   ATP + CO2 + 7-8-Diaminononanoate → Dethiobiotin + ADP + Phosphate + 3 H+  (cytosol)
   Genes: hpj:jhp_0025

Genes: hpy:HP1140, hpyu:K751_01340, hpc:HPPC_04935, hpyc:HPOKI112_04050, hpj:jhp_0025

Subsystem: Biotin metabolism